MYb375 (Mvgnu/glyclact): Exchange and demand reactions
Organism: an organism or community that the file does not name
441 reactions.

Boundary reactions, extracellular space, both ways: 1,4-alpha-D-glucan; 1,5-Diaminopentane; 2',3'-Cyclic AMP; 2',3'-Cyclic CMP; 2',3'-Cyclic GMP; 2',3'-Cyclic UMP; 2,3-diaminopropionate; 2,5-diketo-D-gluconate; Meso-2,6-Diaminoheptanedioate; 2-Aminoethylphosphonate; 2-Dehydro-3-deoxy-D-gluconate; 2-Dehydro-D-gluconate; N 2 methyl 3 5 dinitrophenyl 4 methyl 3 5 dinitroaniline; 2 methylbutyraldehyde; 2-Oxobutanoate; D-Glycerate 2-phosphate; 2-Phosphoglycolate; 3,4-Dihydroxybenzoate; 3,4-Dihydroxyphenylacetaldehyde; N N bis 3 5 dinitrotolyl amine; 3 AMP; 3 CMP; Guanosine 3 phosphate; 3-hydroxycinnamic acid; 3 Hydroxyphenylacetic acid C8H8O3; 3-(3-hydroxy-phenyl)propionate; 3-Methylbutanoic acid; 3-Phospho-D-glycerate; 3 UMP; 4-Aminobutanoate; 4-Aminobutanal; 4-aminobenzoyl-glutamate; 4-Hydroxy-benzyl alcohol; 4-Hydroxybenzaldehyde; 4-Hydroxybenzoate; 4-Hydroxyphenylacetaldehyde; 4-Hydroxyphenylacetate; Trans 4 Hydroxy L proline; 4-Hydroxy-L-threonine; 5-Aminopentanoate; 5-Dehydro-D-gluconate; 5-Methylthio-D-ribose; 6 Aminopenicillanic acid; 6-Hydroxynicotinate; L-alanine-D-glutamate-meso-2,6-diaminoheptanedioate-D-alanine; L-alanine-D-glutamate-meso-2,6-diaminoheptanedioate; L-alanine-D-glutamate; L-alanine-L-glutamate; L-Cysteate; 3 hydroxynonanoic acid; 3 Hydroxy 10 phenyldecanoic acid; 3 hydroxy 5Z 8Z tetradecedienic acid; 3 hydroxy 5Z tetradecenic acid; Acetate; Acetoacetate; Acetaldehyde; N-Acetyl-D-galactosamine 1-phosphate; N-Acetyl-D-galactosamine; N-Acetyl-D-glucosamine 1-phosphate; N-Acetyl-D-glucosamine; N-Acetyl-D-mannosamine; N-Acetylmuramate; N-Acetylneuraminate; Cis-Aconitate; O-Acetyl-L-serine; R Acetoin; Acetamide; Adenine; Adenosine; Agmatine; 2-Oxoglutarate; Beta-Alanine; Ala L asp L; Ala L glu L; Ala-L-Thr-L; D-Alanine; L-Alanine; Ala-Gln; Ala-His; Ala-Leu; D-Alanyl-D-alanine; L-alanylglycine; D-Allose; Allantoin; AMP; N-Acetyl-D-glucosamine(anhydrous)N-Acetylmuramic acid; Ampicillin; D Arabinose; L-Arabinose; Arbutin 6-phosphate; Arbutin; L-Arginine; L-Ascorbate; L-Asparagine; Arsenite; Arsenate; L-Aspartate; Beta Alaninamide; R R 2 3 Butanediol; Biotin; Butanol; Butyrate (n-C4:0); Butanesulfonate; Butanesulfonate; Benzoate; Benzaldehyde; Benzyl alcohol; Calcium; L-Carnosine; Cadmium; Cellobiose; Cys Gly; Methanethiol; Choline; Choline sulfate; Chorismate; N,N'-diacetylchitobiose; Citrate; Chloride; Chloramphenicol; Carboxymycobactin T (R=8 carbon, final carbon is carboxyl group); CMP; CO2; Co2+; Creatine cytosol; L-Carnitine; Chromate; Cytosine; Crotonobetaine; Copper; Cu+; Hydrogen cyanide; D-Cysteine; L-Cysteine; Cytidine; Deoxyadenosine; DAMP; Decanoate (n-C10:0); DCMP; Deoxycytidine; Dodecanoate (n-C12:0); DGMP; Deoxyguanosine; Dihydroxyacetone; DIMP C10H12N4O7P; Deoxyinosine; Dimethyl sulfide; Dimethyl sulfone; Dimethyl sulfoxide; Dopamine.
Boundary reactions, extracellular space, both ways: Doxorubicin; Deoxyribose; DTMP; DUMP; Deoxyuridine; Enterochelin; Ethanolamine; Ethanesulfonate; Ethanesulfonate; Ethanol; D-Fructose 6-phosphate; Flavin adenine dinucleotide oxidized; Formaldehyde; Fe2+; Iron (Fe3+); Fe(III)dicitrate; 2-3-dihydroxybenzoylserine trimer-Fe-III; Ferrypyoverdine P putida KT2440 specific; Fe-enterobactin; Generic ferrioxamine-Fe-III; Ferroxamine minus Fe(3); FMN C17H19N4O9P; Formate; Formamide; D-Fructose; Fructoselysine; D-Fructuronate; L-Fucose; L-fuculose; Fumarate; Fusidic acid; D-Glucose 1-phosphate; Sn-Glycero-3-phosphocholine; Sn-Glycero-3-phosphoethanolamine; Glycerophosphoglycerol; Sn-Glycero-3-phospho-1-inositol; Glycerophosphoserine; D-Glucose 6-phosphate; Alpha-D-Galactose 1-phosphate; Beta D-Galactose; D-Galactose; D Galactosamine C6H13NO5; D-Galactarate; D-Galactonate; L-Galactonate; Galactitol; D-Galacturonate; D-Glucosamine 6-phosphate; D-Glucosamine; Gamma-butyrobetaine; GDP; D-Glucose; Alpha D-glucose; D Gluconate; D-Gluconate; D-Glucarate; D-Glucuronate 1-phosphate; D-Glucuronate; L-Glutamine; L-Glutamate; Gly asn L; Gly asp L; Gly-Cys; Glycine; Gly-Gln; Gly glu L; Gly-Leu; Gly-Met; Gly-Phe; Gly pro L C7H12N2O3; Gly-Tyr; D-Glyceraldehyde; Glycine betaine; Glycerol 2-phosphate; Glycerol 3-phosphate; (R)-Glycerate; Glycerol; Glycolate; Glycylglycine; GMP; Guanosine; Reduced glutathione; GTP; Guanine; L-gulonate; Hydrogen; Hydrogen peroxide; H2O; Hydrogen sulfide; H+; Bicarbonate; Hexadecanoate (n-C16:0); Hexadecenoate (n-C16:1); Hexanesulfonate; Mercury charged 2; L-Histidine; L-Homoserine; Hydroquinone; Hexanoate (n-C6:0); Hypoxanthine; Isobutyrate; Isobutanol; Isocitrate; Indole 3 acetaldehyde; L-Idonate; L-Isoleucine; IMP; Indole 3 acetate; Indole; Myo-Inositol; Inosine; Isethionic acid; Iron bound extracellular staphyloferrin A; Iron bound extracellular staphyloferrin B; Isethionate; Potassium; D-Lactate; L-Lactate; Lactose; L-Leucine; Leucylleucine; Lipoate; D-Lysine; L-Lysine; L-Lyxose; M-Xylene; Alpha Methyl D glucoside; D-Malate; L-Malate; Maltose; Maltoheptaose; Maltohexaose; Maltopentaose; Maltotriose; Maltotetraose; D-Mannose 1-phosphate; D-Mannose 6-phosphate; D-Mannose; 2(alpha-D-Mannosyl)-D-glycerate; Beta Methylglucoside; Melibiose; Methanol; Met L ala L C8H16N2O3S; D-Methionine; L-Methionine; 1-O-methyl-Beta-D-glucuronate; L methionine R oxide; L Methionine S oxide; L-methionine-R-sulfoxide; L-Methionine Sulfoxide.
Boundary reactions, extracellular space, both ways: Magnesium; S-Methyl-L-methionine; Manganese; D-Mannitol 1-phosphate; D-Mannitol; Molybdate; Methanesulfonate; (2R,4S)-2-methyl-2,3,3,4-tetrahydroxytetrahydrofuran; Nitrogen; Nitrous oxide; Sodium; Nicotinate; Ammonium; Nickel; NMN; Nitrite; Nitrate; Nitric oxide; Novobiocin; O2; Superoxide anion; Oxaloacetate; Octadecanoate (n-C18:0); Octadecenoate (n-C18:1); Octanoate (n-C8:0); D-Ornithine; Ornithine; Orotate; Oxalate; P-methyltoluene; Phenylacetic acid; Phenylacetaldehyde; Phenethylamine; Penicillin G C16H18N2O4S; Pentanesulfonate; Phosphoenolpyruvate; L-Phenylalanine; Protoheme; Phosphate; Pimelate; (R)-Pantothenate; Propionate (n-C3:0); Propanoyl phosphate; Phosphonate; Diphosphate; Phenylpropanoate; Phosphonate; L-Proline; L-Prolinylglycine; Proline-histidine-glutamine tripeptide; O-Phospho-L-serine; Pseudouridine; Pentanoate; Putrescine; Pyridoxamine; Pyridoxal; Pyridoxine; Pyoverdine P putida specific; Pyruvate; Quinate; Alpha-D-Ribose 5-phosphate; Raffinose; D-Ribose; L-Rhamnose; N Ribosylnicotinamide; Sulfur; Salicylate; Salmochelin-S2-Fe-III; Salmochelin-S4; Salmochelin-S4-Fe-III; Salmochelin-SX; D-Sorbitol; Selenate; D-Serine; L-Serine; Serine-glutamine-glycine tripeptide; Siroheme; Shikimate; Selenite; Sulfite; Sulfate; Spermidine; Staphyloferrin A; Staphyloferrin B; Succinate; Sucrose; Sulfoacetate; Sulfoacetate; D-Tagatose; D-tartrate; L-tartrate; Taurine; Thiocyanate; Tetrathionate; Thiamin; L-Threonine; L-Threonine O-3-phosphate; Thymine; Thymidine; Trimethylamine; Trimethylamine N-oxide; 2 4 6 Trinitrotoluene; Toluene; Trehalose; L-Tryptophan; Thiosulfate; Tetradecanoate (n-C14:0); Tetradecenoate (n-C14:1); Tetracycline; Tyramine; L-Tyrosine; Phosphotyrosine; UDP-N-acetyl-3-O-(1-carboxyvinyl)-D-glucosamine; UDP-N-acetyl-D-glucosamine; Undecaprenyl phosphate; UDP-N-acetyl-D-galactosamine; UDPglucose; UDPgalactose; UDP-D-glucuronate; UMP; Uracil; Urate; Urea; Uridine; L-Valine; Xanthine; Xanthosine 5'-phosphate; Xanthosine; D-Xylose; Xylan (4 backbone units, 1 glcur side chain); Xylobiose; L-Xylulose; Zinc.
Boundary reactions, cytosol, leaves the system: 2-Octaprenyl-6-hydroxyphenol; 4-Hydroxy-benzyl alcohol; 5'-deoxyribose; S-Adenosyl-4-methylthio-2-oxobutanoate; Heme O C49H56FeN4O5; Lipoate (protein bound); Molybdate; Siroheme.